A KEGG organism pathway
Organism: Mesorhizobium sp. J8 (Prokaryotes > Bacteria > Alphaproteobacteria > Mesorhizobium) (part 3 of 3)
Derived from the reference map by orthology, which does not show that the pathway is active here.

Further reactions:
  L-Glutamate 5-semialdehyde <=> L-Glutamyl 5-phosphate. L-Glutamate 5-semialdehyde + Orthophosphate + NADP+ <=> L-Glutamyl 5-phosphate + NADPH + H+ (R03313, EC 1.2.1.41). Catalysed by glutamate-5-semialdehyde dehydrogenase: MJ8_60660.
  N-Acetyl-L-glutamate 5-semialdehyde <=> N-Acetyl-L-glutamate 5-phosphate. N-Acetyl-L-glutamate 5-semialdehyde + Orthophosphate + NADP+ <=> N-Acetyl-L-glutamate 5-phosphate + NADPH + H+ (R03443, EC 1.2.1.38). Catalysed by N-acetyl-gamma-glutamyl-phosphate reductase: MJ8_31670.
  L-Ornithine <=> Putrescine. L-Ornithine <=> Putrescine + CO2 (R00670, EC 4.1.1.17). Catalysed by ornithine decarboxylase: MJ8_42950, MJ8_52920.
  L-Ornithine <=> L-Proline. L-Ornithine <=> L-Proline + Ammonia (R00671, EC 4.3.1.12). Catalysed by ornithine cyclodeaminase: MJ8_63530.
  sn-Glycerol 3-phosphate <=> Glycerone phosphate. sn-Glycerol 3-phosphate + NAD+ <=> Glycerone phosphate + NADH + H+ (R00842, EC 1.1.1.94). Catalysed by glycerol-3-phosphate dehydrogenase (NAD(P)+): MJ8_62090.
  sn-Glycerol 3-phosphate <=> Glycerone phosphate. sn-Glycerol 3-phosphate + NADP+ <=> Glycerone phosphate + NADPH + H+ (R00844, EC 1.1.1.94). Catalysed by glycerol-3-phosphate dehydrogenase (NAD(P)+): MJ8_62090.
  sn-Glycerol 3-phosphate <=> Glycerone phosphate. sn-Glycerol 3-phosphate + FAD <=> Glycerone phosphate + FADH2 (R00848, EC 1.1.5.3). Catalysed by glycerol-3-phosphate dehydrogenase: MJ8_35180.
  sn-Glycerol 3-phosphate <=> 1-Acyl-sn-glycerol 3-phosphate. Acyl phosphate + sn-Glycerol 3-phosphate <=> 1-Acyl-sn-glycerol 3-phosphate + Orthophosphate (R12241, EC 2.3.1.275). Catalysed by acyl phosphate:glycerol-3-phosphate acyltransferase: MJ8_34100, MJ8_35030.
  D-Ribulose 5-phosphate <=> D-Xylulose 5-phosphate (R01529, EC 5.1.3.1). Catalysed by ribulose-phosphate 3-epimerase: MJ8_03770.
  2-Polyprenyl-6-methoxy-1,4-benzoquinone <=> 2-Polyprenyl-3-methyl-6-methoxy-1,4-benzoquinone. 2-Polyprenyl-6-methoxy-1,4-benzoquinone + S-Adenosyl-L-methionine <=> 2-Polyprenyl-3-methyl-6-methoxy-1,4-benzoquinone + S-Adenosyl-L-homocysteine (R08774). Catalysed by demethylmenaquinone methyltransferase / 2-methoxy-6-polyprenyl-1,4-benzoquinol methylase: MJ8_53960.
  D-Fructose 6-phosphate <=> D-Fructose 1,6-bisphosphate. ATP + D-Fructose 6-phosphate <=> ADP + D-Fructose 1,6-bisphosphate (R00756, EC 2.7.1.11). Catalysed by ATP-dependent phosphofructokinase / diphosphate-dependent phosphofructokinase: MJ8_03960.
  D-Fructose 1,6-bisphosphate <=> Glycerone phosphate + D-Glyceraldehyde 3-phosphate (R01068, EC 4.1.2.13). Catalysed by fructose-bisphosphate aldolase, class I: MJ8_58900; fructose-bisphosphate aldolase, class II: MJ8_17830.
  D-Glyceraldehyde 3-phosphate <=> Glycerone phosphate (R01015, EC 5.3.1.1). Catalysed by triosephosphate isomerase (TIM): MJ8_34460.
  D-Glyceraldehyde 3-phosphate <=> 3-Phospho-D-glyceroyl phosphate. D-Glyceraldehyde 3-phosphate + Orthophosphate + NAD+ <=> 3-Phospho-D-glyceroyl phosphate + NADH + H+ (R01061, EC 1.2.1.12). Catalysed by glyceraldehyde 3-phosphate dehydrogenase (phosphorylating): MJ8_58870.
  D-Glyceraldehyde 3-phosphate + D-Fructose 6-phosphate <=> D-Erythrose 4-phosphate + D-Xylulose 5-phosphate. D-Fructose 6-phosphate + D-Glyceraldehyde 3-phosphate <=> D-Erythrose 4-phosphate + D-Xylulose 5-phosphate (R01067, EC 2.2.1.1). Catalysed by transketolase: MJ8_45560, MJ8_45570, MJ8_58860.
  D-Glyceraldehyde 3-phosphate + Sedoheptulose 7-phosphate <=> D-Xylulose 5-phosphate + D-Ribose 5-phosphate. Sedoheptulose 7-phosphate + D-Glyceraldehyde 3-phosphate <=> D-Ribose 5-phosphate + D-Xylulose 5-phosphate (R01641, EC 2.2.1.1). Catalysed by transketolase: MJ8_45560, MJ8_45570, MJ8_58860.
  D-Ribose 5-phosphate <=> 5-Phospho-alpha-D-ribose 1-diphosphate. ATP + D-Ribose 5-phosphate <=> AMP + 5-Phospho-alpha-D-ribose 1-diphosphate (R01049, EC 2.7.6.1). Catalysed by ribose-phosphate pyrophosphokinase: MJ8_50430.
  D-Ribose 5-phosphate <=> D-Ribulose 5-phosphate (R01056, EC 5.3.1.6). Catalysed by ribose 5-phosphate isomerase A: MJ8_33950.
  D-Glyceraldehyde 3-phosphate + Sedoheptulose 7-phosphate <=> D-Erythrose 4-phosphate + D-Fructose 6-phosphate. Sedoheptulose 7-phosphate + D-Glyceraldehyde 3-phosphate <=> D-Erythrose 4-phosphate + D-Fructose 6-phosphate (R08575, EC 2.2.1.2). Catalysed by transaldolase: MJ8_60960.
  D-Fructose 6-phosphate <=> D-Fructose 1,6-bisphosphate. D-Fructose 1,6-bisphosphate + H2O <=> D-Fructose 6-phosphate + Orthophosphate (R00762, EC 3.1.3.11). Catalysed by fructose-1,6-bisphosphatase II / sedoheptulose-1,7-bisphosphatase: MJ8_38410.
  D-Fructose 6-phosphate <=> D-Fructose 1,6-bisphosphate. Diphosphate + D-Fructose 6-phosphate <=> Orthophosphate + D-Fructose 1,6-bisphosphate (R00764, EC 2.7.1.90). Catalysed by ATP-dependent phosphofructokinase / diphosphate-dependent phosphofructokinase: MJ8_03960.
  2-Oxoadipate <=> Glutaryl-CoA. 2-Oxoadipate + CoA + NAD+ <=> Glutaryl-CoA + CO2 + NADH + H+ (R01933, EC 1.2.1.-). Catalysed by dihydrolipoyl dehydrogenase: MJ8_33400, MJ8_62510, MJ8_63710; 2-oxoglutarate dehydrogenase E2 component (dihydrolipoamide succinyltransferase): MJ8_62550.
  Glutaryl-CoA <=> Crotonoyl-CoA. Glutaryl-CoA + Electron-transferring flavoprotein <=> Crotonoyl-CoA + Reduced electron-transferring flavoprotein + CO2 (R02488, EC 1.3.8.6). Catalysed by glutaryl-CoA dehydrogenase: MJ8_52130.
  Indole <=> L-Tryptophan. L-Serine + Indole <=> L-Tryptophan + H2O (R00674, EC 4.2.1.20). Catalysed by tryptophan synthase alpha chain: MJ8_02160; tryptophan synthase beta chain: MJ8_02150.
  L-Arginine <=> Urea + L-Ornithine. L-Arginine + H2O <=> L-Ornithine + Urea (R00551, EC 3.5.3.1). Catalysed by arginase: MJ8_02420, MJ8_63520.
  L-Arginine <=> L-Citrulline. L-Arginine + H2O <=> L-Citrulline + Ammonia (R00552, EC 3.5.3.6). Catalysed by arginine deiminase: MJ8_46660.
  Agmatine <=> Putrescine. Agmatine + H2O <=> Putrescine + Urea (R01157, EC 3.5.3.11). Catalysed by agmatinase: MJ8_31680, MJ8_33610.
  Propanoyl-CoA <=> (S)-Methylmalonyl-CoA. ATP + Propanoyl-CoA + HCO3- <=> ADP + Orthophosphate + (S)-Methylmalonyl-CoA (R01859, EC 6.4.1.3). Catalysed by propionyl-CoA carboxylase alpha subunit: MJ8_37970; propionyl-CoA carboxylase beta subunit: MJ8_33130.
  Prephenate <=> 3-(4-Hydroxyphenyl)pyruvate. Prephenate + NAD+ <=> 3-(4-Hydroxyphenyl)pyruvate + CO2 + NADH + H+ (R01728, EC 1.3.1.12). Catalysed by cyclohexadieny/prephenate dehydrogenase: MJ8_57350.
  Isocitrate <=> Oxalosuccinate. Isocitrate + NADP+ <=> Oxalosuccinate + NADPH + H+ (R01899, EC 1.1.1.42). Catalysed by isocitrate dehydrogenase: MJ8_36670.
  Oxalosuccinate <=> 2-Oxoglutarate. Oxalosuccinate <=> 2-Oxoglutarate + CO2 (R00268, EC 1.1.1.42). Catalysed by isocitrate dehydrogenase: MJ8_36670.
  (S)-Malate <=> Fumarate. (S)-Malate <=> Fumarate + H2O (R01082, EC 4.2.1.2). Catalysed by fumarate hydratase, class I: MJ8_14500; fumarate hydratase, class II: MJ8_27320.
  D-Glucose 1-phosphate <=> alpha-D-Glucose 6-phosphate (R00959, EC 5.4.2.2). Catalysed by phosphoglucomutase: MJ8_20320.
  alpha-D-Glucose 6-phosphate <=> beta-D-Glucose 6-phosphate (R02739, EC 5.3.1.9). Catalysed by glucose-6-phosphate isomerase: MJ8_07210.
  beta-D-Glucose 6-phosphate <=> D-Glucono-1,5-lactone 6-phosphate. beta-D-Glucose 6-phosphate + NADP+ <=> D-Glucono-1,5-lactone 6-phosphate + NADPH + H+ (R02736, EC 1.1.1.363, 1.1.1.49). Catalysed by glucose-6-phosphate 1-dehydrogenase: MJ8_11610, MJ8_61860.
  D-Glucono-1,5-lactone 6-phosphate <=> 6-Phospho-D-gluconate. D-Glucono-1,5-lactone 6-phosphate + H2O <=> 6-Phospho-D-gluconate (R02035, EC 3.1.1.31). Catalysed by 6-phosphogluconolactonase: MJ8_11600; 6-phosphogluconolactonase: MJ8_05230.
  6-Phospho-D-gluconate <=> D-Ribulose 5-phosphate. 6-Phospho-D-gluconate + NADP+ <=> D-Ribulose 5-phosphate + CO2 + NADPH + H+ (R01528, EC 1.1.1.44). Catalysed by 6-phosphogluconate dehydrogenase: MJ8_55450, MJ8_61850.
  6-Phospho-D-gluconate <=> D-Ribulose 5-phosphate. 6-Phospho-D-gluconate + NAD+ <=> D-Ribulose 5-phosphate + CO2 + NADH + H+ (R10221, EC 1.1.1.343). Catalysed by 6-phosphogluconate dehydrogenase: MJ8_55450, MJ8_61850.
  beta-D-Glucose 6-phosphate <=> D-Glucono-1,5-lactone 6-phosphate. beta-D-Glucose 6-phosphate + NAD+ <=> D-Glucono-1,5-lactone 6-phosphate + NADH + H+ (R10907, EC 1.1.1.363). Catalysed by glucose-6-phosphate 1-dehydrogenase: MJ8_11610, MJ8_61860.
  alpha-D-Glucose 6-phosphate <=> beta-D-Fructose 6-phosphate (R02740, EC 5.3.1.9). Catalysed by glucose-6-phosphate isomerase: MJ8_07210.
  alpha-D-Glucose 6-phosphate <=> D-Fructose 6-phosphate (R13199, EC 5.3.1.9). Catalysed by glucose-6-phosphate isomerase: MJ8_07210.
  D-Glucose 1-phosphate <=> D-Glucose 6-phosphate (R08639, EC 5.4.2.2). Catalysed by phosphoglucomutase: MJ8_20320.
  D-Glucose 6-phosphate <=> D-Glucose. ATP + D-Glucose <=> ADP + D-Glucose 6-phosphate (R00299, EC 2.7.1.2). Catalysed by glucokinase: MJ8_00360.
  D-Glucono-1,5-lactone <=> D-Gluconic acid. D-Glucono-1,5-lactone + H2O <=> D-Gluconic acid (R01519, EC 3.1.1.17). Catalysed by gluconolactonase: MJ8_62760.
  D-Gluconic acid <=> 6-Phospho-D-gluconate. ATP + D-Gluconic acid <=> ADP + 6-Phospho-D-gluconate (R01737, EC 2.7.1.12). Catalysed by gluconokinase: MJ8_43540.
  D-Glucose <=> D-Glucono-1,5-lactone. D-Glucose + Ubiquinone <=> D-Glucono-1,5-lactone + Ubiquinol (R06620, EC 1.1.5.2). Catalysed by quinoprotein glucose dehydrogenase: MJ8_42330, MJ8_45760, MJ8_47690, MJ8_47910.
  D-Glucose 6-phosphate <=> D-Fructose 6-phosphate (R00771, EC 5.3.1.9). Catalysed by glucose-6-phosphate isomerase: MJ8_07210.
  D-Glucose 6-phosphate <=> 1D-myo-Inositol 3-phosphate (R07324, EC 5.5.1.4). Catalysed by myo-inositol-1-phosphate synthase: MJ8_16670.
  1D-myo-Inositol 3-phosphate <=> myo-Inositol. 1D-myo-Inositol 3-phosphate + H2O <=> myo-Inositol + Orthophosphate (R01187, EC 3.1.3.25). Catalysed by myo-inositol-1(or 4)-monophosphatase: MJ8_00750, MJ8_28220, MJ8_60030.
  myo-Inositol <=> 2,4,6/3,5-Pentahydroxycyclohexanone. myo-Inositol + NAD+ <=> 2,4,6/3,5-Pentahydroxycyclohexanone + NADH + H+ (R01183, EC 1.1.1.18). Catalysed by myo-inositol 2-dehydrogenase / D-chiro-inositol 1-dehydrogenase: MJ8_02600, MJ8_02860.
  Starch <=> D-Glucose 1-phosphate. Starch + Orthophosphate <=> Amylose + D-Glucose 1-phosphate (R02111, EC 2.4.1.1). Catalysed by glycogen phosphorylase: MJ8_20280.
  L-Homoserine <=> O-Succinyl-L-homoserine. Succinyl-CoA + L-Homoserine <=> CoA + O-Succinyl-L-homoserine (R01777, EC 2.3.1.46). Catalysed by homoserine O-acetyltransferase/O-succinyltransferase: MJ8_57370.
  Succinate <=> Succinyl-CoA. ATP + Succinate + CoA <=> ADP + Orthophosphate + Succinyl-CoA (R00405, EC 6.2.1.5). Catalysed by succinyl-CoA synthetase alpha subunit: MJ8_62570; succinyl-CoA synthetase beta subunit: MJ8_62600.
  Succinate <=> Fumarate. Quinone + Succinate <=> Hydroquinone + Fumarate (R02164, EC 1.3.5.1). Catalysed by succinate dehydrogenase flavoprotein subunit: MJ8_62320; succinate dehydrogenase iron-sulfur subunit: MJ8_62300; succinate dehydrogenase cytochrome b subunit: MJ8_62340; succinate dehydrogenase membrane anchor subunit: MJ8_62330.
  L-Threonine <=> Glycine. L-Threonine <=> Glycine + Acetaldehyde (R00751, EC 4.1.2.48). Catalysed by threonine aldolase: MJ8_53310.
  L-Threonine <=> 2-Oxobutanoate. L-Threonine <=> 2-Oxobutanoate + Ammonia (R00996, EC 4.3.1.19). Catalysed by threonine dehydratase: MJ8_01380, MJ8_09660, MJ8_20460, MJ8_37330, MJ8_57160.
  beta-Citronellol <=> (R)-(+)-Citronellal. beta-Citronellol + NAD+ <=> (R)-(+)-Citronellal + NADH + H+ (R10125, EC 1.1.1.-). Catalysed by citronellol/citronellal dehydrogenase: MJ8_49050.
  Fe-coproporphyrin III <=> Coproporphyrin III. Fe-coproporphyrin III + 2 H+ <=> Coproporphyrin III + Fe2+ (R11329, EC 4.99.1.9). Catalysed by protoporphyrin/coproporphyrin ferrochelatase: MJ8_53200.
  Aminofructose 6-phosphate <=> Iminoerythrose 4-phosphate. Aminofructose 6-phosphate + D-Ribose 5-phosphate <=> Iminoerythrose 4-phosphate + Sedoheptulose 7-phosphate (R06590, EC 2.2.1.1). Catalysed by transketolase: MJ8_45560, MJ8_45570, MJ8_58860.
  AMP <=> ADP. ATP + AMP <=> 2 ADP (R00127, EC 2.7.4.3). Catalysed by adenylate kinase: MJ8_32900.
  IMP <=> 1-(5'-Phosphoribosyl)-5-formamido-4-imidazolecarboxamide. IMP + H2O <=> 1-(5'-Phosphoribosyl)-5-formamido-4-imidazolecarboxamide (R01127, EC 3.5.4.10). Catalysed by phosphoribosylaminoimidazolecarboxamide formyltransferase / IMP cyclohydrolase: MJ8_61150.
  IMP <=> Xanthosine 5'-phosphate. IMP + NAD+ + H2O <=> Xanthosine 5'-phosphate + NADH + H+ (R01130, EC 1.1.1.205). Catalysed by IMP dehydrogenase: MJ8_30670.
  Xanthosine 5'-phosphate <=> Xanthine. Xanthosine 5'-phosphate + Diphosphate <=> Xanthine + 5-Phospho-alpha-D-ribose 1-diphosphate (R02142, EC 2.4.2.22, 2.4.2.8). Catalysed by hypoxanthine phosphoribosyltransferase: MJ8_57220; xanthine phosphoribosyltransferase: MJ8_37530.
  Xanthosine 5'-phosphate <=> Xanthosine. Xanthosine 5'-phosphate + H2O <=> Xanthosine + Orthophosphate (R02719, EC 3.1.3.5). Catalysed by 5'/3'-nucleotidase: MJ8_38870; 5'-nucleotidase / UDP-sugar diphosphatase: MJ8_53190.
  Xanthosine <=> Xanthine. Xanthosine + Orthophosphate <=> Xanthine + alpha-D-Ribose 1-phosphate (R02297, EC 2.4.2.1). Catalysed by purine-nucleoside phosphorylase: MJ8_54010; purine-nucleoside phosphorylase: MJ8_35660.
  Sulfate <=> Adenylyl sulfate. ATP + Sulfate <=> Diphosphate + Adenylyl sulfate (R00529, EC 2.7.7.4). Catalysed by bifunctional enzyme CysN/CysC: MJ8_20190; sulfate adenylyltransferase subunit 2: MJ8_20180.
  L-Asparagine <=> L-Aspartate. ATP + L-Aspartate + L-Glutamine + H2O <=> AMP + Diphosphate + L-Asparagine + L-Glutamate (R00578, EC 6.3.5.4). Catalysed by asparagine synthase (glutamine-hydrolysing): MJ8_05850, MJ8_16330, MJ8_16500.
  N-Acetylornithine <=> L-Ornithine. N-Acetylornithine + H2O <=> Acetate + L-Ornithine (R00669, EC 3.5.1.16). Catalysed by acetylornithine deacetylase: MJ8_10190, MJ8_44370, MJ8_44870.
  Ethanol <=> Acetaldehyde. Ethanol + NAD+ <=> Acetaldehyde + NADH + H+ (R00754, EC 1.1.1.1). Catalysed by alcohol dehydrogenase: MJ8_39620; S-(hydroxymethyl)glutathione dehydrogenase / alcohol dehydrogenase: MJ8_37980, MJ8_44990; alcohol dehydrogenase, propanol-preferring: MJ8_39620, MJ8_46200.
  5-Phosphoribosylamine <=> 5-Phospho-alpha-D-ribose 1-diphosphate. 5-Phosphoribosylamine + Diphosphate + L-Glutamate <=> L-Glutamine + 5-Phospho-alpha-D-ribose 1-diphosphate + H2O (R01072, EC 2.4.2.14). Catalysed by amidophosphoribosyltransferase: MJ8_22110.
  L-Leucine <=> 4-Methyl-2-oxopentanoate. L-Leucine + 2-Oxoglutarate <=> 4-Methyl-2-oxopentanoate + L-Glutamate (R01090, EC 2.6.1.42). Catalysed by branched-chain amino acid aminotransferase: MJ8_10170, MJ8_20620, MJ8_50280.
  Butanoyl-CoA <=> Crotonoyl-CoA. Butanoyl-CoA + FAD <=> FADH2 + Crotonoyl-CoA (R01175, EC 1.3.8.7). Catalysed by acyl-CoA dehydrogenase: MJ8_03830, MJ8_07360, MJ8_53760.
  alpha-D-Glucose <=> beta-D-Glucose (R01602, EC 5.1.3.3). Catalysed by aldose 1-epimerase: MJ8_25260, MJ8_39840.
  beta-D-Glucose <=> beta-D-Glucose 6-phosphate. ATP + beta-D-Glucose <=> ADP + beta-D-Glucose 6-phosphate (R01600, EC 2.7.1.2). Catalysed by glucokinase: MJ8_00360.
  beta-D-Glucose <=> beta-D-Glucose 6-phosphate. Polyphosphate + beta-D-Glucose <=> Polyphosphate + beta-D-Glucose 6-phosphate (R02187, EC 2.7.1.63). Catalysed by polyphosphate glucokinase: MJ8_61870.
  Apo-[acyl-carrier protein] <=> Acyl-carrier protein. CoA + Apo-[acyl-carrier protein] <=> Adenosine 3',5'-bisphosphate + Acyl-carrier protein (R01625, EC 2.7.8.7). Catalysed by holo-[acyl-carrier protein] synthase: MJ8_21420.
  alpha-D-Glucose <=> alpha-D-Glucose 6-phosphate. ATP + alpha-D-Glucose <=> ADP + alpha-D-Glucose 6-phosphate (R01786, EC 2.7.1.2). Catalysed by glucokinase: MJ8_00360.
  (S)-3-Hydroxybutanoyl-CoA <=> Acetoacetyl-CoA. (S)-3-Hydroxybutanoyl-CoA + NAD+ <=> Acetoacetyl-CoA + NADH + H+ (R01975, EC 1.1.1.35). Catalysed by 3-hydroxyacyl-CoA dehydrogenase / enoyl-CoA hydratase / 3-hydroxybutyryl-CoA epimerase: MJ8_08800.
  alpha-D-Glucose <=> alpha-D-Glucose 6-phosphate. Polyphosphate + alpha-D-Glucose <=> Polyphosphate + alpha-D-Glucose 6-phosphate (R02189, EC 2.7.1.63). Catalysed by polyphosphate glucokinase: MJ8_61870.
  N-Acetylornithine <=> N-Acetyl-L-glutamate 5-semialdehyde. N-Acetylornithine + 2-Oxoglutarate <=> N-Acetyl-L-glutamate 5-semialdehyde + L-Glutamate (R02283, EC 2.6.1.11). Catalysed by acetylornithine/N-succinyldiaminopimelate aminotransferase: MJ8_08970.
  (S)-3-Hydroxybutanoyl-CoA <=> Crotonoyl-CoA. (S)-3-Hydroxybutanoyl-CoA <=> Crotonoyl-CoA + H2O (R03026, EC 4.2.1.150, 4.2.1.17). Catalysed by enoyl-CoA hydratase: MJ8_08450, MJ8_45240; short-chain-enoyl-CoA hydratase: MJ8_27150, MJ8_46030, MJ8_53450; 3-hydroxyacyl-CoA dehydrogenase / enoyl-CoA hydratase / 3-hydroxybutyryl-CoA epimerase: MJ8_08800.
  (S)-2-Methylbutanoyl-CoA <=> 2-Methylbut-2-enoyl-CoA. (S)-2-Methylbutanoyl-CoA + Acceptor <=> 2-Methylbut-2-enoyl-CoA + Reduced acceptor (R03172, EC 1.3.8.7). Catalysed by acyl-CoA dehydrogenase: MJ8_03830, MJ8_07360, MJ8_53760.
  Links (S)-2-Methylbutanoyl-CoA and CoA. (S)-2-Methylbutanoyl-CoA + Enzyme N6-(dihydrolipoyl)lysine <=> CoA + [Dihydrolipoyllysine-residue (2-methylpropanoyl)transferase] S-(2-methylbutanoyl)dihydrolipoyllysine (R03174, EC 2.3.1.168). Catalysed by 2-oxoisovalerate dehydrogenase E2 component (dihydrolipoyl transacylase): MJ8_63720.
  5-Phosphoribosylamine <=> 5'-Phosphoribosylglycinamide. ATP + 5-Phosphoribosylamine + Glycine <=> ADP + Orthophosphate + 5'-Phosphoribosylglycinamide (R04144, EC 6.3.4.13). Catalysed by phosphoribosylamine---glycine ligase: MJ8_19140.
  5'-Phosphoribosylglycinamide <=> 5'-Phosphoribosyl-N-formylglycinamide. 10-Formyltetrahydrofolate + 5'-Phosphoribosylglycinamide <=> Tetrahydrofolate + 5'-Phosphoribosyl-N-formylglycinamide (R04325, EC 2.1.2.2). Catalysed by phosphoribosylglycinamide formyltransferase 1: MJ8_23260.
  5'-Phosphoribosyl-N-formylglycinamide <=> 2-(Formamido)-N1-(5'-phosphoribosyl)acetamidine. ATP + 5'-Phosphoribosyl-N-formylglycinamide + L-Glutamine + H2O <=> ADP + Orthophosphate + 2-(Formamido)-N1-(5'-phosphoribosyl)acetamidine + L-Glutamate (R04463, EC 6.3.5.3). Catalysed by phosphoribosylformylglycinamidine synthase subunit PurS: MJ8_36440; phosphoribosylformylglycinamidine synthase subunit PurQ / glutaminase: MJ8_36450; phosphoribosylformylglycinamidine synthase subunit PurL: MJ8_36500.
  2-(Formamido)-N1-(5'-phosphoribosyl)acetamidine <=> Aminoimidazole ribotide. ATP + 2-(Formamido)-N1-(5'-phosphoribosyl)acetamidine <=> ADP + Orthophosphate + Aminoimidazole ribotide (R04208, EC 6.3.3.1). Catalysed by phosphoribosylformylglycinamidine cyclo-ligase: MJ8_23270.
  Aminoimidazole ribotide <=> 5-Carboxyamino-1-(5-phospho-D-ribosyl)imidazole. ATP + Aminoimidazole ribotide + HCO3- <=> ADP + Orthophosphate + 5-Carboxyamino-1-(5-phospho-D-ribosyl)imidazole (R07404, EC 6.3.4.18). Catalysed by 5-(carboxyamino)imidazole ribonucleotide synthase: MJ8_59250.
  5-Carboxyamino-1-(5-phospho-D-ribosyl)imidazole <=> 1-(5-Phospho-D-ribosyl)-5-amino-4-imidazolecarboxylate (R07405, EC 5.4.99.18). Catalysed by 5-(carboxyamino)imidazole ribonucleotide mutase: MJ8_59240.
  1-(5-Phospho-D-ribosyl)-5-amino-4-imidazolecarboxylate <=> 1-(5'-Phosphoribosyl)-5-amino-4-(N-succinocarboxamide)-imidazole. ATP + 1-(5-Phospho-D-ribosyl)-5-amino-4-imidazolecarboxylate + L-Aspartate <=> ADP + Orthophosphate + 1-(5'-Phosphoribosyl)-5-amino-4-(N-succinocarboxamide)-imidazole (R04591, EC 6.3.2.6). Catalysed by phosphoribosylaminoimidazole-succinocarboxamide synthase: MJ8_36430, MJ8_40540.
  1-(5'-Phosphoribosyl)-5-amino-4-(N-succinocarboxamide)-imidazole <=> 1-(5'-Phosphoribosyl)-5-amino-4-imidazolecarboxamide. 1-(5'-Phosphoribosyl)-5-amino-4-(N-succinocarboxamide)-imidazole <=> Fumarate + 1-(5'-Phosphoribosyl)-5-amino-4-imidazolecarboxamide (R04559, EC 4.3.2.2). Catalysed by adenylosuccinate lyase: MJ8_36380.
  1-(5'-Phosphoribosyl)-5-amino-4-imidazolecarboxamide <=> 1-(5'-Phosphoribosyl)-5-formamido-4-imidazolecarboxamide. 10-Formyltetrahydrofolate + 1-(5'-Phosphoribosyl)-5-amino-4-imidazolecarboxamide <=> Tetrahydrofolate + 1-(5'-Phosphoribosyl)-5-formamido-4-imidazolecarboxamide (R04560, EC 2.1.2.3). Catalysed by phosphoribosylaminoimidazolecarboxamide formyltransferase / IMP cyclohydrolase: MJ8_61150.
  (2S,3S)-3-Hydroxy-2-methylbutanoyl-CoA <=> 2-Methylacetoacetyl-CoA. (2S,3S)-3-Hydroxy-2-methylbutanoyl-CoA + NAD+ <=> 2-Methylacetoacetyl-CoA + NADH + H+ (R04203, EC 1.1.1.35). Catalysed by 3-hydroxyacyl-CoA dehydrogenase / enoyl-CoA hydratase / 3-hydroxybutyryl-CoA epimerase: MJ8_08800.
  (2S,3S)-3-Hydroxy-2-methylbutanoyl-CoA <=> 2-Methylbut-2-enoyl-CoA. (2S,3S)-3-Hydroxy-2-methylbutanoyl-CoA <=> 2-Methylbut-2-enoyl-CoA + H2O (R04204, EC 4.2.1.17). Catalysed by enoyl-CoA hydratase: MJ8_08450, MJ8_45240; 3-hydroxyacyl-CoA dehydrogenase / enoyl-CoA hydratase / 3-hydroxybutyryl-CoA epimerase: MJ8_08800.
  2-Octaprenyl-6-methoxy-1,4-benzoquinone <=> 2-Octaprenyl-3-methyl-6-methoxy-1,4-benzoquinone. 2-Octaprenyl-6-methoxy-1,4-benzoquinone + S-Adenosyl-L-methionine <=> 2-Octaprenyl-3-methyl-6-methoxy-1,4-benzoquinone + S-Adenosyl-L-homocysteine (R04990). Catalysed by demethylmenaquinone methyltransferase / 2-methoxy-6-polyprenyl-1,4-benzoquinol methylase: MJ8_53960.
  2-Octaprenyl-3-methyl-5-hydroxy-6-methoxy-1,4-benzoquinone <=> Ubiquinone-8. 2-Octaprenyl-3-methyl-5-hydroxy-6-methoxy-1,4-benzoquinone + S-Adenosyl-L-methionine <=> Ubiquinone-8 + S-Adenosyl-L-homocysteine (R05614, EC 2.1.1.64). Catalysed by 2-polyprenyl-6-hydroxyphenyl methylase / 3-demethylubiquinone-9 3-methyltransferase: MJ8_56570.
  dTDP-6-deoxy-beta-L-talose <=> dTDP-L-rhamnose (R10279, EC 5.1.3.25). Catalysed by dTDP-L-rhamnose 4-epimerase: MJ8_16770.
  UDP-glucose <=> D-Glucose 1-phosphate. UTP + D-Glucose 1-phosphate <=> Diphosphate + UDP-glucose (R00289, EC 2.7.7.9). Catalysed by UTP--glucose-1-phosphate uridylyltransferase: MJ8_06040, MJ8_53250.
  D-Fructose <=> D-Fructose 6-phosphate. ATP + D-Fructose <=> ADP + D-Fructose 6-phosphate (R00760, EC 2.7.1.4). Catalysed by fructokinase: MJ8_20220.
  Sucrose <=> D-Fructose. Sucrose + H2O <=> D-Fructose + D-Glucose (R00801, EC 3.2.1.20). Catalysed by alpha-glucosidase: MJ8_04100, MJ8_20340.
  UDP-glucose <=> alpha,alpha'-Trehalose 6-phosphate. UDP-glucose + alpha-D-Glucose 6-phosphate <=> UDP + alpha,alpha'-Trehalose 6-phosphate (R02737, EC 2.4.1.15). Catalysed by trehalose 6-phosphate synthase: MJ8_44440.
  alpha,alpha'-Trehalose 6-phosphate <=> alpha,alpha-Trehalose. alpha,alpha'-Trehalose 6-phosphate + H2O <=> alpha,alpha-Trehalose + Orthophosphate (R02778, EC 3.1.3.12). Catalysed by trehalose 6-phosphate phosphatase: MJ8_44430.
  (S)-3-Methyl-2-oxopentanoic acid + Enzyme N6-(lipoyl)lysine <=> [Dihydrolipoyllysine-residue (2-methylpropanoyl)transferase] S-(2-methylbutanoyl)dihydrolipoyllysine + CO2 (R04225, EC 1.2.4.4). Catalysed by 2-oxoisovalerate dehydrogenase E1 component subunit alpha: MJ8_63740; 2-oxoisovalerate dehydrogenase E1 component subunit beta: MJ8_63730; 2-oxoisovalerate dehydrogenase E1 component: MJ8_45490.
  Prephytoene diphosphate <=> all-trans-Phytoene + Diphosphate (R07270, EC 2.5.1.32). Catalysed by 15-cis-phytoene synthase: MJ8_38780.
  Enzyme N6-(dihydrolipoyl)lysine + NAD+ <=> Enzyme N6-(lipoyl)lysine + NADH + H+ (R07618, EC 1.8.1.4). Catalysed by dihydrolipoyl dehydrogenase: MJ8_33400, MJ8_62510, MJ8_63710.

Other genes on the map:
  MJ8_53170: homospermidine synthase [K00808; EC 2.5.1.44]
  MJ8_19900: pyruvate, phosphate dikinase [K01006; EC 2.7.9.1]
  MJ8_31300: phosphate acyltransferase [K03621; EC 2.3.1.274]
  MJ8_13310: hypothetical protein [K10531; EC 1.14.13.195, 1.14.13.196]

The pathway described above: Biosynthesis of secondary metabolites - Mesorhizobium sp. J8
KEGG pathway mesj01110

Modules complete in this genome:
  Valine/isoleucine biosynthesis, pyruvate => valine / 2-oxobutanoate => isoleucine (M00019)
  Cysteine biosynthesis, serine => cysteine (M00021)
  Shikimate pathway, phosphoenolpyruvate + erythrose-4P => chorismate (M00022)
  Tryptophan biosynthesis, chorismate => tryptophan (M00023)
  Histidine biosynthesis, PRPP => histidine (M00026)
  Glyoxylate cycle (M00012)
  Pantothenate biosynthesis, valine/L-aspartate => pantothenate (M00119)
  Threonine biosynthesis, aspartate => homoserine => threonine (M00018)
  Leucine biosynthesis, 2-oxoisovalerate => 2-oxoisocaproate (M00432)
  dTDP-L-Rha biosynthesis, Glc-1P => dTDP-L-Rha (M00793)
